Pathway: Nitrogen cycle - Clostridium manihotivorum
KEGG pathway cmah01310
Organism: Clostridium manihotivorum (Prokaryotes > Bacteria > Clostridia > Clostridium)
Derived from the reference map by orthology, which does not show that the pathway is active here.
Class: Pathway map

Reactions
* Nitrogen => Ammonia. 16 ATP + Nitrogen + 8 Reduced ferredoxin + 8 H+ + 16 H2O <=> 16 Orthophosphate + 16 ADP + 8 Oxidized ferredoxin + 2 Ammonia + Hydrogen (R05185, EC 1.18.6.1). Catalysed by nitrogenase molybdenum-iron protein alpha chain: nifD (C1I91_19410); nitrogenase iron protein NifH: nifH (C1I91_19425); nitrogenase molybdenum-iron protein beta chain: nifK (C1I91_19405).
* Nitrite => Ammonia. Ammonia + 2 H2O + 6 Oxidized ferredoxin <=> Nitrite + 6 Reduced ferredoxin + 6 H+ (R00790, EC 1.7.7.1). Catalysed by ferredoxin-nitrite reductase: C1I91_04140.

Modules complete in this genome
* Nitrogen fixation, nitrogen => ammonia (M00175)
